Glycerophospholipid metabolism in Leptospira biflexa serovar Patoc (strain Patoc 1 / ATCC 23582 / Paris)
Subsystem of Path2Models BMID000000140382, a genome-scale metabolic model of Leptospira biflexa serovar Patoc (strain Patoc 1 / ATCC 23582 / Paris). It holds 11 reactions and 17 genes.
The model assigns no subsystems; reactions are grouped by the KEGG pathway of their KEGG reaction, so a group may be only a fragment of its pathway. Arrows are two-way because the pipeline did not curate directions.

1. CDP-diacylglycerol:L-serine 3-phosphatidyltransferase, EC 2.7.8.8
   H(+) + CMP + 3-sn-phosphatidyl-L-serine <-> a CDP-diacylglycerol + L-serine  (intracellular)
   Genes: LEPBI_I1320
   KEGG R01800

2. CTP:phosphatidate cytidyltransferase, EC 2.7.7.41
   H(+) + diphosphate(3-) + a CDP-diacylglycerol <-> H(+) + a 1,2-diacylglycerol-3-phosphate + CTP(3-)  (intracellular)
   Genes: LEPBI_I2612
   KEGG R01799

3. acyl-CoA:1-acyl-sn-glycerol-3-phosphate 2-O-acyltransferase, EC 2.3.1.51
   a 1,2-diacylglycerol-3-phosphate + CoA <-> 1-acyl-sn-glycerol 3-phosphate + acyl-CoA  (intracellular)
   Genes: LEPBI_I0586 or LEPBI_I2441 or LEPBI_I3197
   KEGG R02241

4. acyl-CoA:sn-glycerol-3-phosphate 1-O-acyltransferase, EC 2.3.1.15
   CoA + 1-acyl-sn-glycerol 3-phosphate <-> acyl-CoA + sn-glycerol 3-phosphate(2-)  (intracellular)
   Genes: LEPBI_I1413 or LEPBI_I2591
   KEGG R00851

5. sn-Glycero-3-phosphoethanolamine glycerophosphohydrolase, EC 3.1.4.2, 3.1.4.46
   H2O + sn-glycero-3-phosphoethanolamine zwitterion <-> H(+) + ethanolamine + sn-glycerol 3-phosphate(2-)  (intracellular)
   Genes: LEPBI_I1842 or LEPBI_I3421
   KEGG R01470

6. ethanolamine ammonia-lyase (acetaldehyde-forming), EC 4.3.1.7
   NH4(+) + acetaldehyde <-> ethanolamine  (intracellular)
   Genes: LEPBI_I2492 or LEPBI_I2493
   KEGG R00749

7. sn-Glycerol-3-phosphate:NAD+ 2-oxidoreductase, EC 1.1.1.261, 1.1.1.8, 1.1.1.94
   H(+) + NADH(2-) + glycerone phosphate <-> sn-glycerol 3-phosphate(2-) + NAD(+)  (intracellular)
   Genes: LEPBI_I0345
   KEGG R00842

8. sn-Glycerol-3-phosphate:NADP+ 2-oxidoreductase, EC 1.1.1.261, 1.1.1.94
   H(+) + NADPH + glycerone phosphate <-> NADP(+) + sn-glycerol 3-phosphate(2-)  (intracellular)
   Genes: LEPBI_I0345
   KEGG R00844

9. sn-Glycerol-3-phosphate:(acceptor) 2-oxidoreductase, EC 1.1.5.3, 1.1.99.5
   H(+) + sn-glycerol 3-phosphate(2-) + FAD <-> H(+) + FADH2 + glycerone phosphate  (intracellular)
   Genes: LEPBI_I0747 or LEPBI_I1569 or LEPBI_II0041
   KEGG R00848

10. sn-Glycero-3-phosphocholine glycerophosphohydrolase, EC 3.1.4.2, 3.1.4.46
   H2O + L-alpha-glycerophosphocholine <-> H(+) + sn-glycerol 3-phosphate(2-) + choline  (intracellular)
   Genes: LEPBI_I1842 or LEPBI_I3421
   KEGG R01030

11. CDP-diacylglycerol:sn-glycerol-3-phosphate 3-phosphatidyltransferase, EC 2.7.8.5
   H(+) + CMP + 3-(3-sn-phosphatidyl)-sn-glycerol 1-phosphate <-> a CDP-diacylglycerol + sn-glycerol 3-phosphate(2-)  (intracellular)
   Genes: LEPBI_I1397 or LEPBI_I1554
   KEGG R01801